complete metabolite info (LewisLabUCSD/celegans_reconciliation): Reactive oxygen species degradation
Organism: an organism or community that the file does not name
4 reactions and 10 genes.

reaction | equation | compartment | EC | gene rule | PMID
superoxide:superoxide oxidoreductase | 2 nt_pentose_ring [cytosol] + 2 Guanine [mitochondrion] => Carbonic acid [nucleus] + nrdh_ox [extracellular space] | several | - | sod-1 or sod-4 or sod-5 | -
catalase | 2 Carbonic acid [nucleus] => 2 h_i [cytosol] + nrdh_ox [extracellular space] | several | - | ctl-1 or ctl-2 or ctl-3 | -
superoxide:superoxide oxidoreductase | 2 Protein N6,N6,N6-trimethyl-L-lysine [extracellular space] + 2 L-Gulono-1,4-lactone [cytosol] => H2O [extracellular space] + Norepinephrine [cytosol] | several | - | sod-1 or sod-2 or sod-3 | -
thioredoxin peroxidase | H2O [extracellular space] + tpalm [cytosol] => 2 Carbonic acid [extracellular space] + tn_antigen [mitochondrion] | several | - | prdx-2 or prdx-3 | -